A KEGG organism pathway
Organism: Pseudomonas aeruginosa SCV20265 (Prokaryotes > Bacteria > other Gammaproteobacteria > Pseudomonas) (part 1 of 3)
Genes are placed on KEGG's reference pathway by orthology. The organism may not use every step.

## Reaction sequence 1
(1) Benzoate <=> (1R,6S)-1,6-Dihydroxycyclohexa-2,4-diene-1-carboxylate. Benzoate + NADH + H+ + Oxygen <=> (1R,6S)-1,6-Dihydroxycyclohexa-2,4-diene-1-carboxylate + NAD+ (R05621, EC 1.14.12.10). Catalysed by benzoate/toluate 1,2-dioxygenase subunit alpha: SCV20265_2791; benzoate/toluate 1,2-dioxygenase subunit beta: SCV20265_2792; benzoate/toluate 1,2-dioxygenase reductase component: SCV20265_2793.
(2) (1R,6S)-1,6-Dihydroxycyclohexa-2,4-diene-1-carboxylate <=> Catechol. (1R,6S)-1,6-Dihydroxycyclohexa-2,4-diene-1-carboxylate + NAD+ <=> Catechol + NADH + CO2 + H+ (R00813, EC 1.3.1.25). Catalysed by dihydroxycyclohexadiene carboxylate dehydrogenase: SCV20265_2794.
(3) New starting compound: Toluate <=> cis-1,2-Dihydroxy-4-methylcyclohexa-3,5-diene-1-carboxylate. Toluate + Oxygen + NADH + H+ <=> cis-1,2-Dihydroxy-4-methylcyclohexa-3,5-diene-1-carboxylate + NAD+ (R05290, EC 1.14.12.-). Catalysed by benzoate/toluate 1,2-dioxygenase subunit alpha: SCV20265_2791; benzoate/toluate 1,2-dioxygenase subunit beta: SCV20265_2792; benzoate/toluate 1,2-dioxygenase reductase component: SCV20265_2793.
(4) cis-1,2-Dihydroxy-4-methylcyclohexa-3,5-diene-1-carboxylate <=> 4-Methylcatechol. cis-1,2-Dihydroxy-4-methylcyclohexa-3,5-diene-1-carboxylate + NAD+ <=> 4-Methylcatechol + CO2 + NADH + H+ (R05292, EC 1.3.1.67). Catalysed by dihydroxycyclohexadiene carboxylate dehydrogenase: SCV20265_2794.
(5) New starting compound: o-Toluate <=> 1,2-Dihydroxy-6-methylcyclohexa-3,5-dienecarboxylate. o-Toluate + Oxygen + NADH + H+ <=> 1,2-Dihydroxy-6-methylcyclohexa-3,5-dienecarboxylate + NAD+ (R05428, EC 1.14.12.-). Catalysed by benzoate/toluate 1,2-dioxygenase subunit alpha: SCV20265_2791; benzoate/toluate 1,2-dioxygenase subunit beta: SCV20265_2792; benzoate/toluate 1,2-dioxygenase reductase component: SCV20265_2793.
(6) 1,2-Dihydroxy-6-methylcyclohexa-3,5-dienecarboxylate <=> 2,3-Dihydroxytoluene. 1,2-Dihydroxy-6-methylcyclohexa-3,5-dienecarboxylate + NAD+ <=> 2,3-Dihydroxytoluene + NADH + CO2 + H+ (R05314, EC 1.3.1.68). Catalysed by dihydroxycyclohexadiene carboxylate dehydrogenase: SCV20265_2794.
(7) New starting compound: m-Methylbenzoate <=> 1,6-Dihydroxy-5-methylcyclohexa-2,4-dienecarboxylate. m-Methylbenzoate + NADH + Oxygen + H+ <=> 1,6-Dihydroxy-5-methylcyclohexa-2,4-dienecarboxylate + NAD+ (R05665, EC 1.14.12.-). Catalysed by benzoate/toluate 1,2-dioxygenase subunit alpha: SCV20265_2791; benzoate/toluate 1,2-dioxygenase subunit beta: SCV20265_2792; benzoate/toluate 1,2-dioxygenase reductase component: SCV20265_2793.
(8) 1,6-Dihydroxy-5-methylcyclohexa-2,4-dienecarboxylate <=> 2,3-Dihydroxytoluene. 1,6-Dihydroxy-5-methylcyclohexa-2,4-dienecarboxylate + NAD+ <=> 2,3-Dihydroxytoluene + CO2 + NADH + H+ (R05309, EC 1.3.1.-). Catalysed by dihydroxycyclohexadiene carboxylate dehydrogenase: SCV20265_2794.

## Reaction sequence 2
(1) Oxaloacetate + Propanoyl-CoA <=> 2-Methylcitrate. 2-Methylcitrate + CoA <=> Propanoyl-CoA + Oxaloacetate + H2O (R00931, EC 2.3.3.5). Catalysed by 2-methylcitrate synthase: SCV20265_4728.
(2) 2-Methylcitrate <=> 2-Methyl-trans-aconitate. 2-Methylcitrate <=> 2-Methyl-trans-aconitate + H2O (R11263, EC 4.2.1.117). Catalysed by 2-methylcitrate dehydratase (2-methyl-trans-aconitate forming): SCV20265_4729.
(3) 2-Methyl-trans-aconitate <=> (Z)-But-2-ene-1,2,3-tricarboxylate (R11264, EC 5.3.3.-). Catalysed by 2-methylaconitate isomerase: SCV20265_4730.
* Alternative to steps 2-3: 2-Methylcitrate <=> (Z)-But-2-ene-1,2,3-tricarboxylate. 2-Methylcitrate <=> (Z)-But-2-ene-1,2,3-tricarboxylate + H2O (R04424, EC 4.2.1.79). Catalysed by 2-methylcitrate dehydratase: SCV20265_4731.
(4) (Z)-But-2-ene-1,2,3-tricarboxylate <=> (2S,3R)-3-Hydroxybutane-1,2,3-tricarboxylate. (2S,3R)-3-Hydroxybutane-1,2,3-tricarboxylate <=> (Z)-But-2-ene-1,2,3-tricarboxylate + H2O (R04425, EC 4.2.1.99). Catalysed by aconitate hydratase 2 / 2-methylisocitrate dehydratase: SCV20265_3620; aconitate hydratase A / 2-methylisocitrate dehydratase: SCV20265_3853.
(5) (2S,3R)-3-Hydroxybutane-1,2,3-tricarboxylate <=> Succinate. (2S,3R)-3-Hydroxybutane-1,2,3-tricarboxylate <=> Pyruvate + Succinate (R00409, EC 4.1.3.30). Catalysed by isocitrate/methylisocitrate lyase: SCV20265_2619; methylisocitrate lyase: SCV20265_4727.
(6) Succinate <=> Fumarate. Quinone + Succinate <=> Hydroquinone + Fumarate (R02164, EC 1.3.5.1). Catalysed by succinate dehydrogenase flavoprotein subunit: SCV20265_3829; succinate dehydrogenase iron-sulfur subunit: SCV20265_3828; succinate dehydrogenase cytochrome b subunit: SCV20265_3831; succinate dehydrogenase membrane anchor subunit: SCV20265_3830.
(7) Fumarate <=> (S)-Malate. (S)-Malate <=> Fumarate + H2O (R01082, EC 4.2.1.2). Catalysed by fumarate hydratase, class I: SCV20265_4906; fumarate hydratase, class II: SCV20265_4674, SCV20265_5097.
(8) (S)-Malate <=> Oxaloacetate. (S)-Malate + Quinone <=> Oxaloacetate + Hydroquinone (R00361, EC 1.1.5.4). Catalysed by malate dehydrogenase (quinone): SCV20265_1592, SCV20265_5278.

## Reaction sequence 3
(1) D-Fructose 6-phosphate + D-Glyceraldehyde 3-phosphate <=> D-Erythrose 4-phosphate + D-Xylulose 5-phosphate (R01067, EC 2.2.1.1). Catalysed by transketolase: SCV20265_0577.
(2) D-Erythrose 4-phosphate + D-Fructose 6-phosphate <=> Sedoheptulose 7-phosphate + D-Glyceraldehyde 3-phosphate. Sedoheptulose 7-phosphate + D-Glyceraldehyde 3-phosphate <=> D-Erythrose 4-phosphate + D-Fructose 6-phosphate (R08575, EC 2.2.1.2). Catalysed by transaldolase: SCV20265_2429.
(3) Sedoheptulose 7-phosphate + D-Glyceraldehyde 3-phosphate <=> D-Ribose 5-phosphate + D-Xylulose 5-phosphate (R01641, EC 2.2.1.1). Catalysed by transketolase: SCV20265_0577.
(4) D-Xylulose 5-phosphate <=> D-Ribulose 5-phosphate. D-Ribulose 5-phosphate <=> D-Xylulose 5-phosphate (R01529, EC 5.1.3.1). Catalysed by ribulose-phosphate 3-epimerase: SCV20265_0638.
(5) D-Ribulose 5-phosphate <=> D-Ribose 5-phosphate. D-Ribose 5-phosphate <=> D-Ribulose 5-phosphate (R01056, EC 5.3.1.6). Catalysed by ribose 5-phosphate isomerase A: SCV20265_0344.

## Reaction sequence 4
(1) Nitrate <=> Nitrite. Nitrite + Acceptor + H2O <=> Nitrate + Reduced acceptor (R00798, EC 1.7.99.-). Catalysed by nitrate reductase / nitrite oxidoreductase, alpha subunit: SCV20265_1122; nitrate reductase / nitrite oxidoreductase, beta subunit: SCV20265_1123; assimilatory nitrate reductase catalytic subunit: SCV20265_3629; nitrate reductase gamma subunit: SCV20265_1125; nitrate reductase (cytochrome): SCV20265_4249; nitrate reductase (cytochrome), electron transfer subunit: SCV20265_4250.
* Alternative to step 1: Nitrate => Nitrite. 2 Ferrocytochrome + Nitrate <=> 2 Ferricytochrome + Nitrite + H2O (R03071, EC 1.9.6.1). Catalysed by nitrate reductase (cytochrome): SCV20265_4249.
(2) Nitrite <=> Nitric oxide. Nitric oxide + H2O + Ferricytochrome c <=> Nitrite + Ferrocytochrome c + H+ (R00783, EC 1.7.2.1). Catalysed by nitrite reductase (NO-forming) / hydroxylamine reductase: SCV20265_0546. Alternatively: Nitric oxide + H2O + Oxidized azurin <=> Nitrite + Reduced azurin + H+ (R00785, EC 1.7.2.1). Catalysed by nitrite reductase (NO-forming) / hydroxylamine reductase: SCV20265_0546.
(3) Nitric oxide <=> Nitrous oxide. 2 Nitric oxide + 2 Ferrocytochrome c + 2 H+ <=> Nitrous oxide + 2 Ferricytochrome c + H2O (R00294, EC 1.7.2.5). Catalysed by nitric oxide reductase subunit C: SCV20265_0550; nitric oxide reductase subunit B: SCV20265_0551.
(4) Nitrous oxide <=> Nitrogen. Nitrogen + 2 Ferricytochrome c + H2O <=> Nitrous oxide + 2 Ferrocytochrome c + 2 H+ (R02804, EC 1.7.2.4). Catalysed by nitrous-oxide reductase: SCV20265_1654.

## Reaction sequence 5
(1) 3,4-Dihydroxyphenylacetate <=> 2-Hydroxy-5-carboxymethylmuconate semialdehyde. 3,4-Dihydroxyphenylacetate + Oxygen <=> 2-Hydroxy-5-carboxymethylmuconate semialdehyde (R03303, EC 1.13.11.15). Catalysed by 3,4-dihydroxyphenylacetate 2,3-dioxygenase: SCV20265_0843.
(2) 2-Hydroxy-5-carboxymethylmuconate semialdehyde <=> 5-Carboxymethyl-2-hydroxymuconate. 2-Hydroxy-5-carboxymethylmuconate semialdehyde + NAD+ + H2O <=> 5-Carboxymethyl-2-hydroxymuconate + NADH + H+ (R04418, EC 1.2.1.60). Catalysed by 5-carboxymethyl-2-hydroxymuconic-semialdehyde dehydrogenase: SCV20265_0844.
(3) 5-Carboxymethyl-2-hydroxymuconate <=> 5-Carboxy-2-oxohept-3-enedioate (R04379, EC 5.3.3.10). Catalysed by 5-carboxymethyl-2-hydroxymuconate isomerase: SCV20265_0842, SCV20265_3427.
(4) 5-Carboxy-2-oxohept-3-enedioate <=> 2-Hydroxyhepta-2,4-dienedioate. 5-Carboxy-2-oxohept-3-enedioate <=> 2-Hydroxyhepta-2,4-dienedioate + CO2 (R04380, EC 4.1.1.68). Catalysed by 5-oxopent-3-ene-1,2,5-tricarboxylate decarboxylase / 2-hydroxyhepta-2,4-diene-1,7-dioate isomerase: SCV20265_0845, SCV20265_0846.
(5) 2-Hydroxyhepta-2,4-dienedioate <=> 2-Oxohept-3-enedioate. 2-Oxohept-3-enedioate <=> 2-Hydroxyhepta-2,4-dienedioate (R04134, EC 5.3.3.-). Catalysed by 5-oxopent-3-ene-1,2,5-tricarboxylate decarboxylase / 2-hydroxyhepta-2,4-diene-1,7-dioate isomerase: SCV20265_0845, SCV20265_0846.

## Reaction sequence 6
(1) beta-D-Glucose 6-phosphate <=> D-Glucono-1,5-lactone 6-phosphate. beta-D-Glucose 6-phosphate + NADP+ <=> D-Glucono-1,5-lactone 6-phosphate + NADPH + H+ (R02736, EC 1.1.1.363, 1.1.1.49). Catalysed by glucose-6-phosphate 1-dehydrogenase: SCV20265_1876, SCV20265_6171.
(2) D-Glucono-1,5-lactone 6-phosphate <=> 6-Phospho-D-gluconate. D-Glucono-1,5-lactone 6-phosphate + H2O <=> 6-Phospho-D-gluconate (R02035, EC 3.1.1.31). Catalysed by 6-phosphogluconolactonase: SCV20265_1877; 6-phosphogluconolactonase: SCV20265_0758.
(3) 6-Phospho-D-gluconate <=> 2-Dehydro-3-deoxy-6-phospho-D-gluconate. 6-Phospho-D-gluconate <=> 2-Dehydro-3-deoxy-6-phospho-D-gluconate + H2O (R02036, EC 4.2.1.12). Catalysed by phosphogluconate dehydratase: SCV20265_1863.
(4) 2-Dehydro-3-deoxy-6-phospho-D-gluconate <=> D-Glyceraldehyde 3-phosphate + Pyruvate (R05605, EC 4.1.2.14). Catalysed by 2-dehydro-3-deoxyphosphogluconate aldolase / (4S)-4-hydroxy-2-oxoglutarate aldolase: SCV20265_1878, SCV20265_1917.

## Reaction sequence 7
(1) Sulfate <=> Adenylyl sulfate. ATP + Sulfate <=> Diphosphate + Adenylyl sulfate (R00529, EC 2.7.7.4). Catalysed by bifunctional enzyme CysN/CysC: SCV20265_5068; sulfate adenylyltransferase subunit 2: SCV20265_5069.
(2) Adenylyl sulfate <=> 3'-Phosphoadenylyl sulfate. ATP + Adenylyl sulfate <=> ADP + 3'-Phosphoadenylyl sulfate (R00509, EC 2.7.1.25). Catalysed by bifunctional enzyme CysN/CysC: SCV20265_5068.
(3) 3'-Phosphoadenylyl sulfate <=> Sulfite. Thioredoxin + 3'-Phosphoadenylyl sulfate <=> Thioredoxin disulfide + Sulfite + Adenosine 3',5'-bisphosphate (R02021, EC 1.8.4.8). Catalysed by phosphoadenosine phosphosulfate reductase: SCV20265_3654.
(4) Sulfite <=> Hydrogen sulfide. Hydrogen sulfide + 3 NADP+ + 3 H2O <=> Sulfite + 3 NADPH + 3 H+ (R00858, EC 1.8.1.2). Catalysed by sulfite reductase (NADPH) flavoprotein alpha-component: SCV20265_5141; sulfite reductase (NADPH) hemoprotein beta-component: SCV20265_0837, SCV20265_3565.

## Reaction sequence 8
(1) Catechol <=> cis,cis-Muconate. Catechol + Oxygen <=> cis,cis-Muconate (R00817, EC 1.13.11.1). Catalysed by catechol 1,2-dioxygenase: SCV20265_2803.
(2) cis,cis-Muconate <=> (S)-5-Oxo-2,5-dihydrofuran-2-acetate (R06989, EC 5.5.1.1). Catalysed by muconate cycloisomerase: SCV20265_2801.
(3) (S)-5-Oxo-2,5-dihydrofuran-2-acetate <=> 2-Oxo-2,3-dihydrofuran-5-acetate (R06990, EC 5.3.3.4). Catalysed by muconolactone D-isomerase: SCV20265_2802.
(4) 2-Oxo-2,3-dihydrofuran-5-acetate <=> 3-Oxoadipate. 2-Oxo-2,3-dihydrofuran-5-acetate + H2O <=> 3-Oxoadipate (R02991, EC 3.1.1.24). Catalysed by 3-oxoadipate enol-lactonase: SCV20265_0235, SCV20265_0504, SCV20265_1830.

## Reaction sequence 9
(1) Nitrate <=> Nitrite. Reaction R00798 (SCV20265_1122, SCV20265_1123, SCV20265_3629, SCV20265_1125, SCV20265_4249, SCV20265_4250), as in step 1 of reaction sequence 4.
(2) Nitrite <=> Ammonia. Ammonia + 3 NAD+ + 2 H2O <=> Nitrite + 3 NADH + 3 H+ (R00787, EC 1.7.1.4). Catalysed by nitrite reductase [NAD(P)H] small subunit: SCV20265_3628; nitrite reductase [NAD(P)H] large subunit: SCV20265_3627. Alternatively: Ammonia + 3 NADP+ + 2 H2O <=> Nitrite + 3 NADPH + 3 H+ (R00789, EC 1.7.1.4). Catalysed by nitrite reductase [NAD(P)H] small subunit: SCV20265_3628; nitrite reductase [NAD(P)H] large subunit: SCV20265_3627.

## Reaction sequence 10
(1) Anthranilate <=> Catechol. Anthranilate + Oxygen + NADH + H+ <=> Catechol + Ammonia + CO2 + NAD+ (R00823, EC 1.14.12.1). Catalysed by anthranilate 1,2-dioxygenase (deaminating, decarboxylating) large subunit: SCV20265_2797; anthranilate 1,2-dioxygenase (deaminating, decarboxylating) small subunit: SCV20265_2796; anthranilate 1,2-dioxygenase reductase component: SCV20265_2795. Alternatively: Anthranilate + Oxygen + NADPH + H+ <=> Catechol + Ammonia + CO2 + NADP+ (R00825, EC 1.14.12.1). Catalysed by anthranilate 1,2-dioxygenase (deaminating, decarboxylating) large subunit: SCV20265_2797; anthranilate 1,2-dioxygenase (deaminating, decarboxylating) small subunit: SCV20265_2796; anthranilate 1,2-dioxygenase reductase component: SCV20265_2795.

## Reaction sequence 11
(1) Acetyl-CoA <=> Acetyl phosphate. Acetyl-CoA + Orthophosphate <=> CoA + Acetyl phosphate (R00230, EC 2.3.1.8). Catalysed by phosphate acetyltransferase: SCV20265_4694.
(2) Acetyl phosphate <=> Acetate. ATP + Acetate <=> ADP + Acetyl phosphate (R00315, EC 2.7.2.1). Catalysed by acetate kinase: SCV20265_4693.

## Reaction sequence 12 (genes listed for only part of it)
(1) CO2 + D-Ribulose 1,5-bisphosphate <=> 3-Phospho-D-glycerate. Reaction R00024. No gene is listed for this step.
(2) 3-Phospho-D-glycerate <=> 3-Phospho-D-glyceroyl phosphate. ATP + 3-Phospho-D-glycerate <=> ADP + 3-Phospho-D-glyceroyl phosphate (R01512, EC 2.7.2.3). Catalysed by phosphoglycerate kinase: SCV20265_0581.
(3) 3-Phospho-D-glyceroyl phosphate <=> D-Glyceraldehyde 3-phosphate. D-Glyceraldehyde 3-phosphate + Orthophosphate + NAD+ <=> 3-Phospho-D-glyceroyl phosphate + NADH + H+ (R01061, EC 1.2.1.12). Catalysed by glyceraldehyde 3-phosphate dehydrogenase (phosphorylating): SCV20265_1862, SCV20265_2047.
(4) D-Glyceraldehyde 3-phosphate <=> Glycerone phosphate (R01015, EC 5.3.1.1). Catalysed by triosephosphate isomerase (TIM): SCV20265_5402.
(5) D-Glyceraldehyde 3-phosphate + Glycerone phosphate <=> D-Fructose 1,6-bisphosphate. D-Fructose 1,6-bisphosphate <=> Glycerone phosphate + D-Glyceraldehyde 3-phosphate (R01068, EC 4.1.2.13). Catalysed by fructose-bisphosphate aldolase, class II: SCV20265_0584.
(6) D-Fructose 1,6-bisphosphate <=> D-Fructose 6-phosphate. D-Fructose 1,6-bisphosphate + H2O <=> D-Fructose 6-phosphate + Orthophosphate (R00762, EC 3.1.3.11). Catalysed by fructose-1,6-bisphosphatase I: SCV20265_5782.
(7) D-Fructose 6-phosphate + D-Glyceraldehyde 3-phosphate <=> D-Erythrose 4-phosphate + D-Xylulose 5-phosphate. Reaction R01067 (SCV20265_0577), as in step 1 of reaction sequence 3.
(8) D-Erythrose 4-phosphate + Glycerone phosphate <=> Sedoheptulose 1,7-bisphosphate. Sedoheptulose 1,7-bisphosphate <=> Glycerone phosphate + D-Erythrose 4-phosphate (R01829, EC 4.1.2.13). Catalysed by fructose-bisphosphate aldolase, class II: SCV20265_0584.
(9) From the product of step 7: D-Erythrose 4-phosphate + D-Fructose 6-phosphate <=> Sedoheptulose 7-phosphate + D-Glyceraldehyde 3-phosphate. Reaction R08575 (SCV20265_2429), as in step 2 of reaction sequence 3.
(10) From the product of step 8: Sedoheptulose 1,7-bisphosphate <=> Sedoheptulose 7-phosphate. Reaction R01845. No gene is listed for this step.
(11) Sedoheptulose 7-phosphate + D-Glyceraldehyde 3-phosphate <=> D-Ribose 5-phosphate + D-Xylulose 5-phosphate. Reaction R01641 (SCV20265_0577), as in step 3 of reaction sequence 3.
(12) D-Ribose 5-phosphate <=> D-Ribulose 5-phosphate. Reaction R01056 (SCV20265_0344), as in step 5 of reaction sequence 3.
(13) From the product of step 11: D-Xylulose 5-phosphate <=> D-Ribulose 5-phosphate. Reaction R01529 (SCV20265_0638), as in step 4 of reaction sequence 3.
(14) D-Ribulose 5-phosphate <=> D-Ribulose 1,5-bisphosphate. Reaction R01523. No gene is listed for this step.

## Reaction sequence 13 (genes listed for only part of it)
(1) beta-D-Glucose 6-phosphate <=> D-Glucono-1,5-lactone 6-phosphate. Reaction R02736 (SCV20265_1876, SCV20265_6171), as in step 1 of reaction sequence 6. Alternatively: beta-D-Glucose 6-phosphate + NAD+ <=> D-Glucono-1,5-lactone 6-phosphate + NADH + H+ (R10907, EC 1.1.1.363). Catalysed by glucose-6-phosphate 1-dehydrogenase: SCV20265_1876, SCV20265_6171.
(2) D-Glucono-1,5-lactone 6-phosphate <=> 6-Phospho-D-gluconate. Reaction R02035 (SCV20265_1877, SCV20265_0758), as in step 2 of reaction sequence 6.
(3) 6-Phospho-D-gluconate <=> D-Ribulose 5-phosphate. Reaction R01528 or R10221. No gene is listed for this step.
(4) D-Ribulose 5-phosphate <=> D-Xylulose 5-phosphate. Reaction R01529 (SCV20265_0638), as in step 4 of reaction sequence 3.
(5) From the product of step 3: D-Ribulose 5-phosphate <=> D-Ribose 5-phosphate. Reaction R01056 (SCV20265_0344), as in step 5 of reaction sequence 3.
(6) D-Ribose 5-phosphate + D-Xylulose 5-phosphate <=> Sedoheptulose 7-phosphate + D-Glyceraldehyde 3-phosphate. Reaction R01641 (SCV20265_0577), as in step 3 of reaction sequence 3.
(7) Sedoheptulose 7-phosphate + D-Glyceraldehyde 3-phosphate <=> D-Erythrose 4-phosphate + D-Fructose 6-phosphate. Reaction R08575 (SCV20265_2429), as in step 2 of reaction sequence 3.
(8) D-Erythrose 4-phosphate + D-Xylulose 5-phosphate <=> D-Fructose 6-phosphate + D-Glyceraldehyde 3-phosphate. Reaction R01067 (SCV20265_0577), as in step 1 of reaction sequence 3.
(9) D-Fructose 6-phosphate <=> alpha-D-Glucose 6-phosphate. alpha-D-Glucose 6-phosphate <=> D-Fructose 6-phosphate (R13199, EC 5.3.1.9). Catalysed by glucose-6-phosphate isomerase: SCV20265_5386.
(10) alpha-D-Glucose 6-phosphate <=> beta-D-Glucose 6-phosphate (R02739, EC 5.1.3.15, 5.3.1.9). Catalysed by glucose-6-phosphate 1-epimerase: SCV20265_6152; glucose-6-phosphate isomerase: SCV20265_5386.

## Reaction sequence 14 (genes listed for only part of it)
(1) Acetyl-CoA <=> Pyruvate. Reaction R01196 or R10866. No gene is listed for this step.
(2) Pyruvate <=> Phosphoenolpyruvate. ATP + Pyruvate + H2O <=> AMP + Phosphoenolpyruvate + Orthophosphate (R00199, EC 2.7.9.2). Catalysed by pyruvate, water dikinase: SCV20265_3638.
(3) Phosphoenolpyruvate <=> Oxaloacetate. Orthophosphate + Oxaloacetate <=> H2O + Phosphoenolpyruvate + CO2 (R00345, EC 4.1.1.31). Catalysed by phosphoenolpyruvate carboxylase: SCV20265_1323.
* Alternative to steps 2-3: Pyruvate <=> Oxaloacetate. ATP + Pyruvate + HCO3- <=> ADP + Orthophosphate + Oxaloacetate (R00344, EC 6.4.1.1). Catalysed by pyruvate carboxylase subunit A: SCV20265_6167; pyruvate carboxylase subunit B: SCV20265_6166.
(4) Oxaloacetate <=> (S)-Malate. Reaction R00342. No gene is listed for this step.
(5) (S)-Malate <=> Fumarate. Reaction R01082 (SCV20265_4906, SCV20265_4674, SCV20265_5097), as in step 7 of reaction sequence 2.
(6) Fumarate <=> Succinate. Reaction R02164 (SCV20265_3829, SCV20265_3828, SCV20265_3831, SCV20265_3830), as in step 6 of reaction sequence 2.
(7) Succinate <=> Succinyl-CoA. ATP + Succinate + CoA <=> ADP + Orthophosphate + Succinyl-CoA (R00405, EC 6.2.1.5). Catalysed by succinyl-CoA synthetase alpha subunit: SCV20265_3823; succinyl-CoA synthetase beta subunit: SCV20265_3824.
(8) Succinyl-CoA <=> 2-Oxoglutarate. Reaction R01197. No gene is listed for this step.
(9) 2-Oxoglutarate <=> Isocitrate. Isocitrate + NADP+ <=> 2-Oxoglutarate + CO2 + NADPH + H+ (R00267, EC 1.1.1.42). Catalysed by isocitrate dehydrogenase: SCV20265_2629, SCV20265_2630.
(10) Isocitrate <=> cis-Aconitate. Isocitrate <=> cis-Aconitate + H2O (R01900, EC 4.2.1.3). Catalysed by aconitate hydratase 2 / 2-methylisocitrate dehydratase: SCV20265_3620; aconitate hydratase A / 2-methylisocitrate dehydratase: SCV20265_3853.
(11) cis-Aconitate <=> Citrate. Citrate <=> cis-Aconitate + H2O (R01325, EC 4.2.1.3). Catalysed by aconitate hydratase 2 / 2-methylisocitrate dehydratase: SCV20265_3620; aconitate hydratase A / 2-methylisocitrate dehydratase: SCV20265_3853.
(12) Citrate <=> (3S)-Citryl-CoA. Reaction R01322. No gene is listed for this step.
(13) (3S)-Citryl-CoA <=> Oxaloacetate + Acetyl-CoA. Reaction R00354. No gene is listed for this step.

## Reaction sequence 15 (genes listed for only part of it)
(1) L-Lysine <=> 5-Aminopentanamide. Reaction R00449. No gene is listed for this step.
(2) 5-Aminopentanamide <=> 5-Aminopentanoate. Reaction R02273. No gene is listed for this step.
(3) 5-Aminopentanoate <=> 5-Oxopentanoate. 5-Aminopentanoate + 2-Oxoglutarate <=> 5-Oxopentanoate + L-Glutamate (R02274, EC 2.6.1.48). Catalysed by 5-aminovalerate/4-aminobutyrate aminotransferase: SCV20265_0274.
(4) 5-Oxopentanoate <=> Glutarate. 5-Oxopentanoate + NAD+ + H2O <=> Glutarate + NADH + H+ (R02401, EC 1.2.1.20). Catalysed by succinate-semialdehyde dehydrogenase / glutarate-semialdehyde dehydrogenase: SCV20265_0272.
(5) Glutarate + 2-Oxoglutarate <=> (S)-2-Hydroxyglutarate + Succinate. Reaction R12216. No gene is listed for this step.
(6) (S)-2-Hydroxyglutarate <=> 2-Oxoglutarate. Reaction R12217. No gene is listed for this step.
(7) From the product of step 4: Glutarate <=> Glutaryl-CoA. Glutarate + Succinyl-CoA <=> Glutaryl-CoA + Succinate (R13035, EC 2.8.3.-). Catalysed by glutaryl-CoA transferase: SCV20265_0466.
(8) Glutaryl-CoA <=> Crotonoyl-CoA. Glutaryl-CoA + Electron-transferring flavoprotein <=> Crotonoyl-CoA + Reduced electron-transferring flavoprotein + CO2 (R02488, EC 1.3.8.6). Catalysed by glutaryl-CoA dehydrogenase: SCV20265_0467.
(9) Crotonoyl-CoA <=> (S)-3-Hydroxybutanoyl-CoA. (S)-3-Hydroxybutanoyl-CoA <=> Crotonoyl-CoA + H2O (R03026, EC 4.2.1.17). Catalysed by enoyl-CoA hydratase: SCV20265_1467, SCV20265_3783; 3-hydroxyacyl-CoA dehydrogenase / enoyl-CoA hydratase / 3-hydroxybutyryl-CoA epimerase: SCV20265_3673; 3-hydroxyacyl-CoA dehydrogenase / enoyl-CoA hydratase / 3-hydroxybutyryl-CoA epimerase / enoyl-CoA isomerase: SCV20265_2034.
(10) (S)-3-Hydroxybutanoyl-CoA <=> Acetoacetyl-CoA. (S)-3-Hydroxybutanoyl-CoA + NAD+ <=> Acetoacetyl-CoA + NADH + H+ (R01975, EC 1.1.1.35). Catalysed by 3-hydroxyacyl-CoA dehydrogenase / enoyl-CoA hydratase / 3-hydroxybutyryl-CoA epimerase: SCV20265_3673; 3-hydroxyacyl-CoA dehydrogenase / enoyl-CoA hydratase / 3-hydroxybutyryl-CoA epimerase / enoyl-CoA isomerase: SCV20265_2034.
(11) Acetoacetyl-CoA <=> Acetyl-CoA. 2 Acetyl-CoA <=> CoA + Acetoacetyl-CoA (R00238, EC 2.3.1.16, 2.3.1.9). Catalysed by acetyl-CoA C-acetyltransferase: SCV20265_1069, SCV20265_2705, SCV20265_3391, SCV20265_3674, SCV20265_5441; acetyl-CoA acyltransferase: SCV20265_1590, SCV20265_2035, SCV20265_2165.

## Reaction sequence 16 (genes listed for only part of it)
(1) Glycine <=> L-Serine. 5,10-Methylenetetrahydrofolate + Glycine + H2O <=> Tetrahydrofolate + L-Serine (R00945, EC 2.1.2.1). Catalysed by glycine hydroxymethyltransferase: SCV20265_2862, SCV20265_5234, SCV20265_6145.
(2) L-Serine <=> Hydroxypyruvate. Reaction R00588. No gene is listed for this step.
(3) Hydroxypyruvate <=> D-Glycerate. D-Glycerate + NAD+ <=> Hydroxypyruvate + NADH + H+ (R01388, EC 1.1.1.29, 1.1.1.81). Catalysed by glycerate dehydrogenase: SCV20265_5262; glyoxylate/hydroxypyruvate/2-ketogluconate reductase: SCV20265_1099.
(4) D-Glycerate <=> 2-Phospho-D-glycerate. D-Glycerate + ATP <=> 2-Phospho-D-glycerate + ADP (R08572, EC 2.7.1.165). Catalysed by glycerate 2-kinase: SCV20265_4385; glycerate 2-kinase: SCV20265_3922.
(5) 2-Phospho-D-glycerate <=> Phosphoenolpyruvate. 2-Phospho-D-glycerate <=> Phosphoenolpyruvate + H2O (R00658, EC 4.2.1.11). Catalysed by enolase 1/2/3: SCV20265_1420.
(6) Phosphoenolpyruvate <=> Oxaloacetate. Reaction R00345 (SCV20265_1323), as in step 3 of reaction sequence 14.
(7) Oxaloacetate <=> (S)-Malate. Reaction R00342. No gene is listed for this step.
(8) (S)-Malate <=> L-Malyl-CoA. Reaction R01256. No gene is listed for this step.
(9) L-Malyl-CoA <=> Glyoxylate. Reaction R00473. No gene is listed for this step.
(10) Glyoxylate <=> Glycine. Reaction R00588. No gene is listed for this step.

## Reaction sequence 17 (genes listed for only part of it)
(1) L-Aspartate <=> 4-Phospho-L-aspartate. ATP + L-Aspartate <=> ADP + 4-Phospho-L-aspartate (R00480, EC 2.7.2.4). Catalysed by aspartate kinase: SCV20265_4620.
(2) 4-Phospho-L-aspartate <=> L-Aspartate 4-semialdehyde. L-Aspartate 4-semialdehyde + Orthophosphate + NADP+ <=> 4-Phospho-L-aspartate + NADPH + H+ (R02291, EC 1.2.1.11). Catalysed by aspartate-semialdehyde dehydrogenase: SCV20265_1931.
(3) L-Aspartate 4-semialdehyde <=> L-2,4-Diaminobutanoate. L-Glutamate + L-Aspartate 4-semialdehyde <=> 2-Oxoglutarate + L-2,4-Diaminobutanoate (R06977, EC 2.6.1.76). Catalysed by diaminobutyrate-2-oxoglutarate transaminase: SCV20265_2905, SCV20265_3144.
(4) L-2,4-Diaminobutanoate <=> N(gamma)-Acetyldiaminobutyrate. Reaction R06978. No gene is listed for this step.
(5) N(gamma)-Acetyldiaminobutyrate <=> Ectoine. Reaction R06979. No gene is listed for this step.

## Reaction sequence 18 (genes listed for only part of it)
(1) S,S-Dimethyl-beta-propiothetin <=> 3-(Methylthio)propanoate. Reaction R10333. No gene is listed for this step.

Name of this pathway: Microbial metabolism in diverse environments - Pseudomonas aeruginosa SCV20265
KEGG pathway paes01120
Class: Pathway map
